Organism: Saccharomyces cerevisiae S288C
Source: YMDB

## Proteins
Probable 1-acyl-sn-glycerol-3-phosphate acyltransferase (SLC1, YDL052C, P33333); Glycerol-3-phosphate O-acyltransferase 1 (GPT1, YBL011W, P32784); Glycerol-3-phosphate O-acyltransferase 2 (GPT2, YKR067W, P36148); Lysophospholipid acyltransferase (ALE1, YOR175C, Q08548); CDP-diacylglycerol--glycerol-3-phosphate 3-phosphatidyltransferase (PGS1, YCL004W, P25578); Phosphatidate cytidylyltransferase (CDS1, YBR029C, P38221); Cardiolipin synthase (CRD1, YDL142C, Q07560); Lipase 5 (TGL5, YOR081C, Q12043); Lipase 4 (TGL4, YKR089C, P36165); Phosphatidylglycerophosphatase GEP4, mitochondrial (GEP4, YHR100C, P38812); Taz1p (N1NWI7); Cld1p (N1P9W4); Mitochondrial distribution and morphology protein 35 (MDM35, YKL053C-A, O60200); Mitochondrial distribution and morphology protein 10 (MDM10, YAL010C, P18409); Maintenance of mitochondrial morphology protein 1 (MMM1, YLL006W, P41800); Mitochondrial distribution and morphology protein 34 (MDM34, YGL219C, P53083); Phosphatidate cytidylyltransferase, mitochondrial (TAM41, YGR046W, P53230); Protein UPS1, mitochondrial (UPS1, YLR193C, Q05776); Lysophosphatidic acid:oleoyl-CoA acyltransferase 1 (LOA1, YPR139C, Q06508); Mitochondrial distribution and morphology protein 12 (MDM12, YOL009C, Q92328)

## Metabolites
Coenzyme A; Glycerol 3-phosphate; Pyrophosphate; LPA(16:0/0:0); Cytidine triphosphate; Palmityl-CoA; Dihydroxyacetone phosphate; Cytidine monophosphate; NADPH; NADP; hexadec-2-enoyl-CoA; palmitoyl-CoA; hydron; water; phosphate; PA(16:0/16:1(9Z)); CL(12:0/15:0/18:1(11Z)/25:0); 1-MLCL(0:0/16:0/16:0/16:0); 2-MLCL(16:0/16:0/16:0/0:0); CDP-DG(12:0/15:0); CDP-DG(18:1(11Z)/25:0); PA(12:0/15:0); PGP(16:0/16:0); PG(16:0/16:0); Glycerone phosphate

## Reactions of these enzymes among the pathway's metabolites
1. PA(12:0/15:0) + Hydrogen Ion + Cytidine triphosphate => Pyrophosphate + CDP-DG(12:0/15:0); enzyme: Phosphatidate cytidylyltransferase (CDS1), Phosphatidate cytidylyltransferase, mitochondrial (TAM41)
2. CDP-DG(12:0/15:0) + Glycerol 3-phosphate => PGP(16:0/16:0) + Hydrogen Ion + Cytidine monophosphate; enzyme: CDP-diacylglycerol--glycerol-3-phosphate 3-phosphatidyltransferase (PGS1)
3. PGP(16:0/16:0) + water => phosphate + PG(16:0/16:0); enzyme: Phosphatidylglycerophosphatase GEP4, mitochondrial (GEP4)
4. PG(16:0/16:0) + CDP-DG(18:1(11Z)/25:0) => Cytidine monophosphate + Hydrogen Ion + CL(12:0/15:0/18:1(11Z)/25:0); enzyme: Cardiolipin synthase (CRD1)
5. CL(12:0/15:0/18:1(11Z)/25:0) => 1-MLCL(0:0/16:0/16:0/16:0); enzyme: Cld1p (N1P9W4)
6. 2-MLCL(16:0/16:0/16:0/0:0) => CL(12:0/15:0/18:1(11Z)/25:0); enzyme: Taz1p (N1NWI7)

Pathway: Cardiolipin Biosynthesis CL(12:0/15:0/18:1(11Z)/25:0) (PW006897)